Pyruvate metabolism in Lactobacillus casei (strain ATCC 334)
Subsystem of Path2Models BMID000000141645, a genome-scale metabolic model of Lactobacillus casei (strain ATCC 334). It holds 39 reactions and 64 genes.
The model assigns no subsystems; reactions are grouped by the KEGG pathway of their KEGG reaction, so a group may be only a fragment of its pathway. Arrows are two-way because the pipeline did not curate directions.

reaction | equation | compartment | EC | gene rule | PMID
MNXR341_i: Acetyl-CoA:acetyl-CoA C-acetyltransferase | CoA + acetoacetyl-CoA(4-) ⇌ 2 acetyl-CoA(4-) | intracellular | 2.3.1.16, 2.3.1.9 | LSEI_1787 | -
MNXR15075_i: acetyl-CoA:enzyme N6-(dihydrolipoyl)lysine S-acetyltransferase | dihydrolipoylprotein + acetyl-CoA(4-) ⇌ CoA + [Dihydrolipoyllysine-residue acetyltransferase] S-acetyldihydrolipoyllysine | intracellular | 2.3.1.12 | LSEI_1307 or LSEI_1305 or LSEI_1306 or LSEI_1308 or LSEI_1446 | -
MNXR59470_i: R03270 | H(+) + [Dihydrolipoyllysine-residue acetyltransferase] S-acetyldihydrolipoyllysine + Thiamine diphosphate ⇌ 2-Hydroxyethyl-ThPP + Enzyme N6-(lipoyl)lysine | intracellular | 1.2.4.1 | LSEI_1305 or LSEI_1306 or LSEI_1307 or LSEI_1308 or LSEI_1446 | -
MNXR59103_i: pyruvate:thiamin diphosphate acetaldehydetransferase (decarboxylating) | H(+) + H(+) + pyruvate + Thiamine diphosphate ⇌ CO(2) + 2-Hydroxyethyl-ThPP | intracellular | 1.2.4.1, 2.2.1.6, 4.1.1.1 | LSEI_1305 or LSEI_1306 or LSEI_1841 or LSEI_1307 or LSEI_1308 or LSEI_1446 | -
MNXR4383_i: ATP:oxaloacetate carboxy-lyase (transphosphorylating;phosphoenolpyruvate-forming) | CO(2) + ADP + phosphoenolpyruvate ⇌ ATP + oxaloacetate | intracellular | 4.1.1.49 | LSEI_1820 or MetaCyc_GH4S_1819_MONOMER | -
MNXR4112_i: Pyruvate:carbon-dioxide ligase (ADP-forming) | pyruvate + ATP + bicarbonate ⇌ H(+) + oxaloacetate + ADP + phosphate | intracellular | 6.4.1.1 | LSEI_1315 or LSEI_1855 or LSEI_1862 or MetaCyc_GH4S_1314_MONOMER | -
MNXR3932_i: oxaloacetate carboxy-lyase (pyruvate-forming) | H(+) + oxaloacetate ⇌ CO(2) + pyruvate | intracellular | 1.1.1.38, 1.1.1.40, 4.1.1.-, 4.1.1.3 | LSEI_1855 or LSEI_1862 or LSEI_1315 or MetaCyc_GH4S_1861_MONOMER or MetaCyc_GH4S_1854_MONOMER | -
MNXR3470_i: (S)-malate:NAD+ oxidoreductase (decarboxylating) | NAD(+) + (S)-malate ⇌ NADH(2-) + CO(2) + pyruvate | intracellular | 1.1.1.38, 1.1.1.39, 1.1.1.40, 4.1.1.3 | LSEI_0740 or LSEI_2866 or MetaCyc_GH4S_739_MONOMER or MetaCyc_GH4S_1309_MONOMER | -
MNXR4372_i: Pyruvate:oxygen 2-oxidoreductase (phosphorylating) | H(+) + pyruvate + dioxygen + phosphate ⇌ CO(2) + hydrogen peroxide + acetyl phosphate(2-) | intracellular | 1.2.3.3 | LSEI_0433 or LSEI_1784 or LSEI_2143 or MetaCyc_GH4S_2141_MONOMER or MetaCyc_GH4S_432_MONOMER | -
MNXR4502_i: acetyl-CoA:phosphate acetyltransferase | CoA + acetyl phosphate(2-) ⇌ acetyl-CoA(4-) + phosphate | intracellular | 2.3.1.8 | LSEI_0996 or MetaCyc_GH4S_995_MONOMER or MetaCyc_GH4S_1447_MONOMER | -
MNXR353_i: acetaldehyde:NAD+ oxidoreductase (CoA-acetylating) | H(+) + NADH(2-) + acetyl-CoA(4-) ⇌ CoA + acetaldehyde + NAD(+) | intracellular | 1.2.1.10 | LSEI_0775 or MetaCyc_GH4S_774_MONOMER | -
MNXR657_i: Acetaldehyde:NAD+ oxidoreductase | H2O + acetaldehyde + NAD(+) ⇌ 2 H(+) + NADH(2-) + acetate | intracellular | 1.17.1.4, 1.2.1.18, 1.2.1.19, 1.2.1.21, 1.2.1.22, 1.2.1.24, 1.2.1.28, 1.2.1.3, 1.2.1.31, 1.2.1.32, 1.2.1.36, 1.2.1.39, 1.2.1.41, 1.2.1.46, 1.2.1.47, 1.2.1.48, 1.2.1.5, 1.2.1.69, 1.2.1.8, 1.5.1.12 | MetaCyc_GH4S_2276_MONOMER or MetaCyc_GH4S_2421_MONOMER | -
MNXR390_i: ATP:acetate phosphotransferase | acetyl phosphate(2-) + ADP ⇌ acetate + ATP | intracellular | 2.7.2.1, 2.7.2.15 | LSEI_0166 or LSEI_2172 or MetaCyc_GH4S_166_MONOMER or MetaCyc_GH4S_2170_MONOMER | -
MNXR461_i: Acetyl phosphate phosphohydrolase | H2O + acetyl phosphate(2-) ⇌ H(+) + acetate + phosphate | intracellular | 3.6.1.7 | LSEI_1676 | -
MNXR8294_i: diphosphate:acetate phosphotransferase | acetyl phosphate(2-) + phosphate ⇌ diphosphate(3-) + acetate | intracellular | 2.7.2.12 | LSEI_0166 or LSEI_2172 | -
MNXR4389_i: ATP:pyruvate,phosphate phosphotransferase | pyruvate + ATP + phosphate ⇌ H(+) + diphosphate(3-) + AMP + phosphoenolpyruvate | intracellular | 2.7.9.1 | LSEI_2334 or MetaCyc_GH4S_2332_MONOMER | -
MNXR4545_i: ATP:pyruvate 2-O-phosphotransferase | pyruvate + ATP ⇌ H(+) + ADP + phosphoenolpyruvate | intracellular | 2.7.1.40 | LSEI_1365 or LSEI_0748 or MetaCyc_GH4S_1364_MONOMER | -
MNXR15015_i: NTP:pyruvate O2-phosphotransferase | pyruvate + ribonucleoside triphosphate ⇌ ribonucleoside diphosphate + phosphoenolpyruvate | intracellular | 2.7.1.40 | LSEI_1365 | -
MNXR4381_i: phosphate:oxaloacetate carboxy-lyase (adding phosphate;phosphoenolpyruvate-forming) | H(+) + oxaloacetate + phosphate ⇌ CO(2) + H2O + phosphoenolpyruvate | intracellular | 4.1.1.31 | LSEI_1820 | -
MNXR3471_i: (S)-Malate:NADP+ oxidoreductase(oxaloacetate-decarboxylating) | CO(2) + pyruvate + NADPH ⇌ NADP(+) + (S)-malate | intracellular | 1.1.1.38, 1.1.1.39, 1.1.1.40, 4.1.1.3 | LSEI_2866 or MetaCyc_GH4S_739_MONOMER or MetaCyc_GH4S_1309_MONOMER | -
MNXR2338_i: (S)-malate hydro-lyase (fumarate-forming) | H2O + fumarate(2-) ⇌ (S)-malate | intracellular | 4.2.1.2 | LSEI_2410 or MetaCyc_GH4S_2407_MONOMER | -
MNXR6946_i: (S)-Lactate:oxaloacetate oxidoreductase | pyruvate + (S)-malate ⇌ (S)-lactate + oxaloacetate | intracellular | 1.1.99.7 | LSEI_0634 or LSEI_2549 or LSEI_2607 | -
MNXR3215_i: (S)-Lactate:NAD+ oxidoreductase | H(+) + NADH(2-) + pyruvate ⇌ (S)-lactate + NAD(+) | intracellular | 1.1.1.27 | LSEI_0634 or LSEI_2549 or LSEI_2607 or MetaCyc_GH4S_145_MONOMER or MetaCyc_GH4S_633_MONOMER or MetaCyc_GH4S_1309_MONOMER or MetaCyc_GH4S_2337_MONOMER or MetaCyc_GH4S_2546_MONOMER | -
MNXR3204_i: (S)-lactaldehyde:NAD+ oxidoreductase | H2O + (S)-lactaldehyde + NAD(+) ⇌ 2 H(+) + NADH(2-) + (S)-lactate | intracellular | 1.2.1.-, 1.2.1.21, 1.2.1.22 | LSEI_2424 | -
MNXR3190_i: (S)-Lactate:ferricytochrome-c 2-oxidoreductase | 2 H(+) + pyruvate + 2 ferrocytochrome c ⇌ (S)-lactate + 2 ferricytochrome c | intracellular | 1.1.2.3 | LSEI_0634 or LSEI_2549 or LSEI_2607 | -
MNXR60456_i: enzyme N6-(dihydrolipoyl)lysine:NAD+ oxidoreductase | H(+) + NADH(2-) + Enzyme N6-(lipoyl)lysine ⇌ dihydrolipoylprotein + NAD(+) | intracellular | 1.8.1.4 | LSEI_1308 or LSEI_1446 or LSEI_1443 or LSEI_1444 or LSEI_1445 or LSEI_1305 or LSEI_1306 or LSEI_1307 | -
MNXR10051_i: pyruvaldehyde:NAD+ oxidoreductase | H2O + methylglyoxal + NAD(+) ⇌ 2 H(+) + NADH(2-) + pyruvate | intracellular | 1.2.1.22, 1.2.1.23, 1.2.1.8 | LSEI_2424 | -
MNXR3212_i: (R)-Lactate:NAD+ oxidoreductase | H(+) + NADH(2-) + pyruvate ⇌ (R)-lactate + NAD(+) | intracellular | 1.1.1.28 | LSEI_0145 or LSEI_2156 or MetaCyc_GH4S_145_MONOMER | -
MNXR3205_i: (R)-Lactaldehyde:NAD+ 2-oxidoreductase | H2O + NAD(+) + (R)-lactaldehyde ⇌ 2 H(+) + NADH(2-) + (R)-lactate | intracellular | 1.2.1.21, 1.2.1.23 | - | -
MNXR3464_i: (S)-malate:NAD+ oxidoreductase | H(+) + NADH(2-) + oxaloacetate ⇌ NAD(+) + (S)-malate | intracellular | 1.1.1.299, 1.1.1.37, 1.1.1.38 | MetaCyc_GH4S_2863_MONOMER | -
MNXR3468_i: (S)-malate:NADP+ oxidoreductase | H(+) + oxaloacetate + NADPH ⇌ NADP(+) + (S)-malate | intracellular | 1.1.1.299, 1.1.1.82 | MetaCyc_GH4S_739_MONOMER or MetaCyc_GH4S_1309_MONOMER | -
MNXR4175_i: Acetyl-CoA:formate C-acetyltransferase | CoA + pyruvate ⇌ acetyl-CoA(4-) + formate | intracellular | 1.97.1.4, 2.3.1.54 | LSEI_1410 or LSEI_1305 or LSEI_1306 or LSEI_1307 or LSEI_1308 or LSEI_1446 or MetaCyc_GH4S_1409_MONOMER | -
MNXR358_i: Acetyl-CoA:carbon-dioxide ligase (ADP-forming) | H(+) + malonyl-CoA(5-) + ADP + phosphate ⇌ acetyl-CoA(4-) + ATP + bicarbonate | intracellular | 6.4.1.2 | LSEI_2109 or LSEI_2110 or LSEI_2111 or LSEI_2113 | -
MNXR56605_i: pyruvate:ferredoxin 2-oxidoreductase (CoA-acetylating) | H(+) + CO(2) + reduced ferredoxin + acetyl-CoA(4-) ⇌ CoA + oxidized ferredoxin + pyruvate | intracellular | 1.2.7.-, 1.2.7.1 | LSEI_1305 or LSEI_1306 or LSEI_1307 or LSEI_1308 or LSEI_1410 or LSEI_1446 | -
MNXR4414_i: ATP:pyruvate,water phosphotransferase | H2O + pyruvate + ATP ⇌ 2 H(+) + AMP + phosphoenolpyruvate + phosphate | intracellular | 2.7.9.2 | LSEI_1365 or MetaCyc_GH4S_2332_MONOMER | -
MNXR55831_i: GTP:oxaloacetate carboxy-lyase (adding GTP;phosphoenolpyruvate-forming) | H(+) + oxaloacetate + GTP ⇌ CO(2) + GDP(2-) + phosphoenolpyruvate | intracellular | 4.1.1.32 | LSEI_1820 or MetaCyc_GH4S_1819_MONOMER | -
MNXR57656_i: ITP:oxaloacetate carboxy-lyase (adding ITP; phosphoenolpyruvate-forming) | H(+) + CO(2) + phosphoenolpyruvate + IDP ⇌ ITP(3-) + oxaloacetate | intracellular | 4.1.1.32, 4.1.1.49 | LSEI_1820 | -
MNXR6073_i: diphosphate:oxaloacetate carboxy-lyase (transphosphorylating;phosphoenolpyruvate-forming) | CO(2) + phosphoenolpyruvate + phosphate ⇌ diphosphate(3-) + oxaloacetate | intracellular | 4.1.1.38 | MetaCyc_GH4S_1819_MONOMER | -
MNXR35686_i: Succinate:ubiquinone oxidoreductase | succinate(2-) + Ubiquinone ⇌ Ubiquinol + fumarate(2-) | intracellular | 1.3.5.1 | LSEI_0322 | -